Glycerolipid metabolism in Bacillus thuringiensis YBT 1518
Subsystem of EMBL GEMs Bacillus thuringiensis YBT 1518, a genome-scale metabolic model of Bacillus thuringiensis YBT 1518. It holds 3 reactions and 6 genes.
The model file names no subsystems; reactions are grouped by the subsystem or pathway that their identifiers have in BiGG, VMH, KEGG or MetaCyc, so a group may be only a fragment of its pathway.

1. Alcohol dehydrogenase  glycerol  NADP (ALCD19y), EC 1.1.1.72
   D-Glyceraldehyde + H+ + Nicotinamide adenine dinucleotide phosphate - reduced -> Glycerol + Nicotinamide adenine dinucleotide phosphate  (cytosol)
   Genes: WP_023521736.1 or WP_023522210.1

2. Dihydroxyacetone kinase (DHAK), EC 2.7.1.29
   ATP + Dihydroxyacetone -> ADP + Dihydroxyacetone phosphate + H+  (cytosol)
   Genes: WP_023521317.1 or WP_023522286.1

3. D-Glyceraldehyde dehydrogenase (GLYALDDr), EC 1.2.1.3
   D-Glyceraldehyde + H2O + Nicotinamide adenine dinucleotide -> (R)-Glycerate + 2 H+ + Nicotinamide adenine dinucleotide - reduced  (cytosol)
   Genes: WP_000029061.1 or WP_000080279.1